iTSA525 (Wheaties91/ctherm_tsacch_coculture): Riboflavin metabolism
Organism: an organism or community that the file does not name
3 reactions and 3 genes.

1. riboflavinkinase, EC 2.7.1.26
   ATP + Riboflavin → H+ + ADP + FMN  (cytoplasm)
   Genes: riboflavin_biosynthesis_protein_RibF

2. riboflavinsynthase, EC 2.5.1.78, 2.5.1.9
   3,4-dihydroxy-2-butanone 4-phosphate + 4-(1-D-Ribitylamino)-5-aminouracil → Phosphate + 2 H2O + 6,7-Dimethyl-8-(1-D-ribityl)lumazine  (cytoplasm)
   Genes: 6,7__dimethyl__8__ribityllumazine_synthase or riboflavin_synthase,_alpha_subunit

3. riboflavinsynthase, EC 2.5.1.9
   2 6,7-Dimethyl-8-(1-D-ribityl)lumazine → Riboflavin + 4-(1-D-Ribitylamino)-5-aminouracil  (cytoplasm)
   Genes: riboflavin_synthase,_alpha_subunit